Fatty acid degradation, mitochondria in Pseudomonas aeruginosa PAO1
Subsystem of reference_database_800 (csiro/PLUM), a genome-scale metabolic model of Pseudomonas aeruginosa PAO1. It holds 3 reactions.
The model file names no subsystems; reactions are grouped by the subsystem or pathway that their identifiers have in BiGG, VMH, KEGG or MetaCyc, so a group may be only a fragment of its pathway.

1. 3-hydroxacyl-CoA dehydrogenase (16:3 3-hydroxy-(7Z,10Z,13Z))
   3-hydroxy-(7Z,10Z,13Z)-hexadecatrienoyl-CoA + NAD+ → 3-oxo-(7Z,10Z,13Z)-hexadecatrienoyl-CoA + H+ + NADH  (peroxisome)

2. Beta-ketoacyl CoA thiolase (12:2 3-oxo-(6Z,9Z))
   3-oxo-(6Z,9Z)-dodecadienoyl-CoA + CoA → (4Z,7Z)-decadienoyl-CoA + Acetyl-CoA  (peroxisome)

3. 2,4-dienoyl-CoA reductase (NADPH) (10:2(2E,4Z))
   (2E,4Z)-decadienoyl-CoA + NADPH + H+ → (3E)-decenoyl-CoA + NADP+  (peroxisome)